459_or_mb1_mdr_rdr_dp_mb2_lib_bz_fix (JorgeAEP/JorgeEspejel_MasterThesis): Cholesterol degradation
Organism: an organism or community that the file does not name
30 reactions and 6 genes.
The model file names no subsystems; reactions are grouped by the subsystem or pathway that their identifiers have in BiGG, VMH, KEGG or MetaCyc, so a group may be only a fragment of its pathway.

reaction | equation | compartment | EC | gene rule | PMID
CHOD: MNXR6103 | Chsterol c + O2 => Cholest-4-en-3-one + Hydrogen peroxide | cytosol | - | FOINLA_07203 | -
CYP1: MNXR19061 | H+ + Nicotinamide adenine dinucleotide - reduced + O2 + Cholest-4-en-3-one => H2O + Nicotinamide adenine dinucleotide + 26-Hydroxycholest-4-en-3-one | cytosol | - | FOINLA_03921 or FOINLA_06389 | -
CYP2 | 26-Hydroxycholest-4-en-3-one + Nicotinamide adenine dinucleotide => H+ + Nicotinamide adenine dinucleotide - reduced + 26-Oxocholest-4-en-3-one | cytosol | - | FOINLA_03921 or FOINLA_06389 | -
CYP3 | H+ + Nicotinamide adenine dinucleotide - reduced + O2 + 26-Oxocholest-4-en-3-one => 26-Carboxycholest-4-en-3-one + H2O + Nicotinamide adenine dinucleotide | cytosol | - | FOINLA_03921 or FOINLA_06389 | -
FADD17: MNXR86378 | ATP + 26-Carboxycholest-4-en-3-one + Coenzyme A + 3 H+ => ADP + CoA-cholest-4-en-3-one C8 side chain + Phosphate | cytosol | - | - | -
FADE281: MNXR87732 | Flavin adenine dinucleotide oxidized + CoA-cholest-4-en-3-one C8 side chain => Flavin adenine dinucleotide reduced + CoA-24-ene-cholest-4-en-3-one C8 side chain | cytosol | - | - | -
ECHA191 | CoA-24-ene-cholest-4-en-3-one C8 side chain + H2O <=> CoA-24-hydroxy-cholest-4-en-3-one C8 side chain | cytosol | - | - | -
FADB2 | CoA-24-hydroxy-cholest-4-en-3-one C8 side chain + Nicotinamide adenine dinucleotide => H+ + Nicotinamide adenine dinucleotide - reduced + CoA-24-one-cholest-4-en-3-one C8 side chain | cytosol | - | - | -
FADE51: MNXR76950 | Coenzyme A + CoA-24-one-cholest-4-en-3-one C8 side chain => CoA-cholest-4-en-3-one C5 side chain + Propanoyl-CoA | cytosol | - | - | -
CHOLCOA: MNXR87732 | Flavin adenine dinucleotide oxidized + CoA-cholest-4-en-3-one C5 side chain => Flavin adenine dinucleotide reduced + CoA-22-ene-cholest-4-en-3-one C5 side chain | cytosol | - | - | -
ECHA192 | CoA-22-ene-cholest-4-en-3-one C5 side chain + H2O <=> CoA-22-hydroxy-cholest-4-en-3-one C5 side chain | cytosol | - | - | -
FADB3 | CoA-22-hydroxy-cholest-4-en-3-one C5 side chain + Nicotinamide adenine dinucleotide => H+ + Nicotinamide adenine dinucleotide - reduced + CoA-22-one-cholest-4-en-3-one C5 side chain | cytosol | - | - | -
FADE52: MNXR22325 | Coenzyme A + CoA-22-one-cholest-4-en-3-one C5 side chain => Acetyl-CoA + CoA-cholest-4-en-3-one C3 side chain | cytosol | - | - | -
FADE282: MNXR87738 | Flavin adenine dinucleotide oxidized + CoA-cholest-4-en-3-one C3 side chain => Flavin adenine dinucleotide reduced + CoA-20-ene-cholest-4-en-3-one C5 side chain | cytosol | - | - | -
ECHA193 | CoA-20-ene-cholest-4-en-3-one C5 side chain + H2O <=> CoA-20-hydroxy-cholest-4-en-3-one C5 side chain | cytosol | - | - | -
PRCOA1: MNXR76960 | CoA-20-hydroxy-cholest-4-en-3-one C5 side chain => Androst-4-ene-3,17-dione + 4 H+ + Propanoyl-CoA | cytosol | - | - | -
KSTD: MNXR85993 | Androst-4-ene-3,17-dione + Nicotinamide adenine dinucleotide => Androsta-1,4-diene-3,17-dione + H+ + Nicotinamide adenine dinucleotide - reduced | cytosol | - | - | -
KSH: R09860 | Androsta-1,4-diene-3,17-dione + H+ + Nicotinamide adenine dinucleotide - reduced + O2 => 9alpha-Hydroxyandrosta-1,4-diene-3,17-dione + H2O + Nicotinamide adenine dinucleotide | cytosol | - | - | -
3HSA: MNXR19078 | 9alpha-Hydroxyandrosta-1,4-diene-3,17-dione => Secophenol | cytosol | - | - | -
HSA: MNXR75761 | Reduced FMN + O2 + Secophenol => FMN + H2O + 3,4-Dihydroxy-9,10-secoandrosta-1,3,5(10)-triene-9,17-dione | cytosol | - | FOINLA_01758 | -
HSAC: R04597 | 3,4-Dihydroxy-9,10-secoandrosta-1,3,5(10)-triene-9,17-dione + O2 => 9,10-disecoandrosta-1(10),2-dien-4-oate + H+ | cytosol | - | - | -
HDAD: MNXR76953 | 9,10-disecoandrosta-1(10),2-dien-4-oate + H2O => (2Z,4Z)-2-Hydroxyhexa-2,4-dienoic acid + 3-[(3aS,4S,7aS)-7a-Methyl-1,5-dioxo-octahydro-1H-inden-4-yl]propanoic acid | cytosol | - | FOINLA_01443 | -
HSAE: R09960 | H2O + (2Z,4Z)-2-Hydroxyhexa-2,4-dienoic acid => 4-Hydroxy-2-oxohexanoic acid + H+ | cytosol | - | - | -
FADD3: MNXR22341 | ATP + Coenzyme A + 3-[(3aS,4S,7aS)-7a-Methyl-1,5-dioxo-octahydro-1H-inden-4-yl]propanoic acid => 3-[(3aS,4S,7aS)-7a-Methyl-1,5-dioxo-octahydro-1H-inden-4-yl]propanoyl-CoA; + Diphosphate + AMP | cytosol | - | - | -
HIPB | H+ + 3-[(3aS,4S,7aS)-7a-Methyl-1,5-dioxo-octahydro-1H-inden-4-yl]propanoyl-CoA; + Nicotinamide adenine dinucleotide - reduced => 5-hydroxy-3-[(3aS,4S,5R,7aS)-7a-methyl-1,5-dioxo-octahydro-1H-inden-4-yl]propanoyl-CoA + Nicotinamide adenine dinucleotide | cytosol | - | - | -
FADE30: MNXR87739 | Flavin adenine dinucleotide oxidized + 5-hydroxy-3-[(3aS,4S,5R,7aS)-7a-methyl-1,5-dioxo-octahydro-1H-inden-4-yl]propanoyl-CoA => Flavin adenine dinucleotide reduced + (2E)-3-[(3aS,4S,5R,7aS)-5-hydroxy-7a-methyl-1-oxo-octahydro-1H-inden-4-yl]prop-2-enoyl-CoA | cytosol | - | - | -
ECHA20: MNXR84970 | H2O + (2E)-3-[(3aS,4S,5R,7aS)-5-hydroxy-7a-methyl-1-oxo-octahydro-1H-inden-4-yl]prop-2-enoyl-CoA => 3-[(3aS,4S,5R,7aS)-5-hydroxy-7a-methyl-1-oxo-octahydro-1H-inden-4-yl]-3-hydroxypropanoyl-CoA | cytosol | - | - | -
CHCD: MNXR22345 | 3-[(3aS,4S,5R,7aS)-5-hydroxy-7a-methyl-1-oxo-octahydro-1H-inden-4-yl]-3-hydroxypropanoyl-CoA + Nicotinamide adenine dinucleotide => H+ + 3-[(3aS,4S,5R,7aS)-5-hydroxy-7a-methyl-1-oxo-octahydro-1H-inden-4-yl]-3-oxopropanoyl-CoA + Nicotinamide adenine dinucleotide - reduced | cytosol | - | - | -
HIAA | H2O + 3-[(3aS,4S,5R,7aS)-5-hydroxy-7a-methyl-1-oxo-octahydro-1H-inden-4-yl]-3-oxopropanoyl-CoA => Acetyl-CoA + 3-[(3aS,4S,5R,7aS)-5-hydroxy-7a-methyl-1-oxo-octahydro-1H-indene-4-carboxylate | cytosol | - | - | -
CHOL1: MNXR19104 | Chsterol c + Nicotinamide adenine dinucleotide => Cholest-4-en-3-one + H+ + Nicotinamide adenine dinucleotide - reduced | cytosol | - | FOINLA_01480 | -